One subsystem of EMBL GEMs Lactobacillus agilis La3, a genome-scale metabolic model of Lactobacillus agilis La3: 5 reactions and 3 genes.
The model file names no subsystems; reactions are grouped by the subsystem or pathway that their identifiers have in BiGG, VMH, KEGG or MetaCyc, so a group may be only a fragment of its pathway.

1. Acetoin dehydrogenase, EC 1.1.1.303
   NAD+ + R Acetoin -> H+ + NADH + Diacetyl  (cytosol)
   Genes: WP_094128461.1

2. Acetoin dehydrogenase
   NADP+ + R Acetoin -> H+ + NADPH + Diacetyl  (cytosol)
   Genes: WP_094128461.1

3. Butyrate kinase, EC 2.7.2.7
   ATP + Butyrate (n-C4:0) -> ADP + Butanoyl phosphate  (cytosol)

4. Phosphate butyryltransferase, EC 2.3.1.19
   Butanoyl-CoA + Phosphate <-> CoA + Butanoyl phosphate  (cytosol)
   Genes: pta

5. HCO3 equilibration reaction, EC 4.2.1.1
   CO2 + H2O <-> H+ + Bicarbonate  (cytosol)
   Genes: WP_094129401.1 (can also be spontaneous)

Genes: WP_094128461.1, WP_094129401.1, pta

Subsystem: Butanoate metabolism